Path2Models BMID000000141019: Phenylpropanoid biosynthesis
Organism: Segniliparus rotundus (strain ATCC BAA-972 / CDC 1076 / CIP 108378 / DSM 44985 / JCM 13578)
1 reaction and 1 gene.
The model assigns no subsystems; reactions are grouped by the KEGG pathway of their KEGG reaction, so a group may be only a fragment of its pathway. Arrows are two-way because the pipeline did not curate directions.

1. beta-D-Glucosyl-2-coumarinate glucohydrolase (MNXR942_i), EC 3.2.1.21
   H2O + cis-beta-D-glucosyl-2-hydroxycinnamate <=> cis-2-coumarate + D-glucopyranose  (intracellular)
   Genes: Srot_2981